# Sulfur cycle - Achromobacter xylosoxidans A8
KEGG pathway axy01320
Organism: Achromobacter xylosoxidans A8 (Prokaryotes > Bacteria > Betaproteobacteria > Achromobacter)
Projected from a reference pathway through KEGG orthologs, so not all of it need apply to this organism.
Class: Pathway map

## Assimilatory sulfate reduction, sulfate => H2S (module M00176, partly present)
(1) Sulfate => Adenylyl sulfate. ATP + Sulfate <=> Diphosphate + Adenylyl sulfate (R00529, EC 2.7.7.4). Catalysed by sulfate adenylyltransferase subunit 1: cysN (AXYL_01747); sulfate adenylyltransferase subunit 2: cysD (AXYL_01746).
(2) Adenylyl sulfate => 3'-Phosphoadenylyl sulfate. Reaction R00509. No gene is listed for this step.
(3) 3'-Phosphoadenylyl sulfate => Sulfite. Thioredoxin + 3'-Phosphoadenylyl sulfate <=> Thioredoxin disulfide + Sulfite + Adenosine 3',5'-bisphosphate (R02021, EC 1.8.4.8). Catalysed by phosphoadenosine phosphosulfate reductase: cysH (AXYL_01745).
(4) Sulfite => Hydrogen sulfide. Hydrogen sulfide + 3 NADP+ + 3 H2O <=> Sulfite + 3 NADPH + 3 H+ (R00858, EC 1.8.1.2). Catalysed by sulfite reductase (NADPH) flavoprotein alpha-component: AXYL_04194; sulfite reductase (NADPH) hemoprotein beta-component: cysI (AXYL_00515).

## Further reactions
- Thiosulfate => Tetrathionate. 2 Thiosulfate + 2 Ferricytochrome c <=> Tetrathionate + 2 Ferrocytochrome c (R00029, EC 1.8.2.2). Catalysed by thiosulfate dehydrogenase: AXYL_03363, AXYL_05680.
- Thiosulfate => Sulfate. Thiosulfate + 5 H2O + 8 Ferricytochrome c <=> 2 Sulfate + 8 Ferrocytochrome c + 10 H+ (R10151). Catalysed by L-cysteine S-thiosulfotransferase: AXYL_05426; L-cysteine S-thiosulfotransferase: AXYL_05425; S-sulfosulfanyl-L-cysteine sulfohydrolase: AXYL_05423; sulfane dehydrogenase subunit SoxC: AXYL_05430; sulfur-oxidizing protein SoxY: AXYL_05428; sulfur-oxidizing protein SoxZ: AXYL_05427; S-disulfanyl-L-cysteine oxidoreductase SoxD: AXYL_05429.
- Hydrogen sulfide => Sulfur. Hydrogen sulfide + 2 Ferricytochrome c <=> Sulfur + 2 Ferrocytochrome c + 2 H+ (R09499, EC 1.8.2.3). Catalysed by sulfide dehydrogenase [flavocytochrome c] flavoprotein chain: AXYL_05431; cytochrome subunit of sulfide dehydrogenase: AXYL_05432.
- Links Tetrathionate and Thiosulfate. Tetrathionate + 2 e- <=> 2 Thiosulfate (R10150). Catalysed by tetrathionate reductase subunit A: AXYL_02440; tetrathionate reductase subunit B: AXYL_02438; tetrathionate reductase subunit C: ttrC (AXYL_02439).

## Modules complete in this genome
- Sulfur oxidation, SOX system, thiosulfate => sulfate (M00595)
- Sulfide oxidation, sulfide => sulfur (M00985)
